One subsystem of Lactobacillus brevis strain 15f (Tjmoutinho/Lactobacillus), a genome-scale metabolic model of Levilactobacillus brevis: 8 reactions and 5 genes.
The model file names no subsystems; reactions are grouped by the subsystem or pathway that their identifiers have in BiGG, VMH, KEGG or MetaCyc, so a group may be only a fragment of its pathway.

1. chenodeoxycholoyltaurine amidohydrolase, EC 3.5.1.24, 3.5.1.74
   H2O + Taurochenodeoxycholate <=> Taurine + Chenodiol  (cytosol)
   Genes: 1580__SBML_DOT9SBML_DOT__peg_._1452 or 1580__SBML_DOT9SBML_DOT__peg_._2395 or 1580__SBML_DOT9SBML_DOT__peg_._798

2. Taurocholate amidohydrolase, EC 3.5.1.24
   H2O + Taurocholate <=> Taurine + Cholate  (cytosol)
   Genes: 1580__SBML_DOT9SBML_DOT__peg_._1452 or 1580__SBML_DOT9SBML_DOT__peg_._2395 or 1580__SBML_DOT9SBML_DOT__peg_._798

3. Glycocholate amidohydrolase, EC 3.5.1.24
   H2O + Glycocholate <=> Glycine + Cholate  (cytosol)
   Genes: 1580__SBML_DOT9SBML_DOT__peg_._1452 or 1580__SBML_DOT9SBML_DOT__peg_._2395 or 1580__SBML_DOT9SBML_DOT__peg_._798

4. Glycochenodeoxycholate amidohydrolase, EC 3.5.1.24
   H2O + Glycochenodeoxycholate <=> Glycine + Chenodiol  (cytosol)
   Genes: 1580__SBML_DOT9SBML_DOT__peg_._1452 or 1580__SBML_DOT9SBML_DOT__peg_._2395 or 1580__SBML_DOT9SBML_DOT__peg_._798

5. 3alpha,7alpha,12alpha-trihydroxy-5beta-cholanoyl-CoA:propanoyl-CoA C-acyltransferase, EC 2.3.1.176
   Propionyl-CoA + Choloyl-CoA <=> CoA + 3alpha,7alpha,12alpha-Trihydroxy-5beta-24-oxocholestanoyl-CoA  (cytosol)
   Genes: 1580__SBML_DOT9SBML_DOT__peg_._2246

6. 3alpha,7alpha,12alpha,24-tetrahydroxy-5beta-cholestanoyl-CoA:NAD+ oxidoreductase, EC 1.1.1.35
   NAD + 3alpha,7alpha,12alpha,24-Tetrahydroxy-5beta-cholestanoyl-CoA <=> NADH + H+ + 3alpha,7alpha,12alpha-Trihydroxy-5beta-24-oxocholestanoyl-CoA  (cytosol)
   Genes: 1580__SBML_DOT9SBML_DOT__peg_._552

7. 3alpha,7alpha,24-trihydroxy-5beta-cholestanoyl-CoA:NAD+ oxidoreductase, EC 1.1.1.35
   NAD + 3alpha,7alpha,24-Trihydroxy-5beta-cholestanoyl-CoA <=> NADH + H+ + 3alpha,7alpha-Dihydroxy-5beta-24-oxocholestanoyl-CoA  (cytosol)
   Genes: 1580__SBML_DOT9SBML_DOT__peg_._552

8. Propanoyl-CoA:acetyl-CoA C-acyltransferase, EC 2.3.1.176
   Propionyl-CoA + Chenodeoxycholoyl-CoA <=> CoA + 3alpha,7alpha-Dihydroxy-5beta-24-oxocholestanoyl-CoA  (cytosol)
   Genes: 1580__SBML_DOT9SBML_DOT__peg_._2246

Genes: 1580__SBML_DOT9SBML_DOT__peg_._1452, 1580__SBML_DOT9SBML_DOT__peg_._2395, 1580__SBML_DOT9SBML_DOT__peg_._798, 1580__SBML_DOT9SBML_DOT__peg_._2246, 1580__SBML_DOT9SBML_DOT__peg_._552

Subsystem: Primary bile acid biosynthesis